Microbial metabolism in diverse environments - Paenibacillus sp. CAA11
KEGG pathway pacl01120
Organism: Paenibacillus sp. CAA11 (Prokaryotes > Bacteria > Bacilli > Paenibacillus)
The steps and any description are KEGG's general ones. This genome's genes are matched to them by orthology.
Only part of this genome's gene assignments is listed here.
Class: Pathway map

Formaldehyde assimilation, ribulose monophosphate pathway (module M00345, complete in this genome):
1. D-Ribulose 5-phosphate + Formaldehyde <=> D-arabino-Hex-3-ulose 6-phosphate (R05338, EC 4.1.2.43). Catalysed by 3-hexulose-6-phosphate synthase: hxlA (DCC85_16455).
2. D-arabino-Hex-3-ulose 6-phosphate <=> D-Fructose 6-phosphate (R05339, EC 5.3.1.27). Catalysed by 6-phospho-3-hexuloisomerase: hxlB (DCC85_16450).
3. D-Fructose 6-phosphate <=> D-Fructose 1,6-bisphosphate. ATP + D-Fructose 6-phosphate <=> ADP + D-Fructose 1,6-bisphosphate (R00756, EC 2.7.1.11). Catalysed by 6-phosphofructokinase 1: pfkA (DCC85_07895).
4. D-Fructose 1,6-bisphosphate <=> D-Glyceraldehyde 3-phosphate. D-Fructose 1,6-bisphosphate <=> Glycerone phosphate + D-Glyceraldehyde 3-phosphate (R01068, EC 4.1.2.13). Catalysed by fructose-bisphosphate aldolase, class II: fba (DCC85_00620).

Pentose phosphate pathway, non-oxidative phase, fructose-6P => ribose-5P (module M00007, partly present):
1. D-Fructose 6-phosphate + D-Glyceraldehyde 3-phosphate <=> D-Erythrose 4-phosphate + D-Xylulose 5-phosphate (R01067, EC 2.2.1.1). Catalysed by transketolase: tkt (DCC85_06155).
2. D-Erythrose 4-phosphate + D-Fructose 6-phosphate <=> Sedoheptulose 7-phosphate + D-Glyceraldehyde 3-phosphate. Reaction R08575.
3. Sedoheptulose 7-phosphate + D-Glyceraldehyde 3-phosphate <=> D-Ribose 5-phosphate + D-Xylulose 5-phosphate (R01641, EC 2.2.1.1). Catalysed by transketolase: tkt.
4. D-Xylulose 5-phosphate <=> D-Ribulose 5-phosphate. Reaction R01529.
5. D-Ribulose 5-phosphate <=> D-Ribose 5-phosphate. D-Ribose 5-phosphate <=> D-Ribulose 5-phosphate (R01056, EC 5.3.1.6). Catalysed by ribose 5-phosphate isomerase A: DCC85_08400.

Assimilatory nitrate reduction, nitrate => ammonia (module M00531, partly present):
1. Nitrate <=> Nitrite. Nitrite + Acceptor + H2O <=> Nitrate + Reduced acceptor (R00798, EC 1.7.99.-). Catalysed by nitrate reductase / nitrite oxidoreductase, beta subunit: narH (DCC85_10530); nitrate reductase gamma subunit: narI (DCC85_10540).
2. Nitrite <=> Ammonia. Ammonia + 3 NAD+ + 2 H2O <=> Nitrite + 3 NADH + 3 H+ (R00787, EC 1.7.1.4). Catalysed by nitrite reductase [NAD(P)H] small subunit: nirD (DCC85_13435); nitrite reductase [NAD(P)H] large subunit: DCC85_13440. Alternatively: Ammonia + 3 NADP+ + 2 H2O <=> Nitrite + 3 NADPH + 3 H+ (R00789, EC 1.7.1.4). Catalysed by nitrite reductase [NAD(P)H] small subunit: nirD; nitrite reductase [NAD(P)H] large subunit: DCC85_13440.

Further reactions:
Acetyl-CoA <=> Malonyl-CoA. ATP + Acetyl-CoA + HCO3- <=> ADP + Orthophosphate + Malonyl-CoA (R00742, EC 6.4.1.2). Catalysed by acetyl-CoA carboxylase, biotin carboxylase subunit: accC (DCC85_13270); acetyl-CoA carboxylase carboxyl transferase subunit beta: DCC85_07420; acetyl-CoA carboxylase biotin carboxyl carrier protein: accB (DCC85_13275).
Succinate <=> Fumarate. Quinone + Succinate <=> Hydroquinone + Fumarate (R02164, EC 1.3.5.1). Catalysed by succinate dehydrogenase flavoprotein subunit: DCC85_17740.
Acetoacetyl-CoA <=> Acetyl-CoA. 2 Acetyl-CoA <=> CoA + Acetoacetyl-CoA (R00238, EC 2.3.1.9). Catalysed by acetyl-CoA C-acetyltransferase: DCC85_15270.
4-Hydroxy-2-oxopentanoate <=> Pyruvate + Acetaldehyde. Acetaldehyde + Pyruvate <=> 4-Hydroxy-2-oxopentanoate (R00750, EC 4.1.3.39). Catalysed by 4-hydroxy 2-oxovalerate aldolase: DCC85_06655.
Acetyl-CoA <=> Pyruvate. 2 Reduced ferredoxin + Acetyl-CoA + CO2 + 2 H+ <=> 2 Oxidized ferredoxin + Pyruvate + CoA (R01196, EC 1.2.7.11). Catalysed by 2-oxoglutarate/2-oxoacid ferredoxin oxidoreductase subunit alpha: DCC85_09150.
Oxaloacetate <=> (S)-Malate. (S)-Malate + NAD+ <=> Oxaloacetate + NADH + H+ (R00342, EC 1.1.1.37). Catalysed by malate dehydrogenase: mdh (DCC85_07470).
Succinyl-CoA <=> 2-Oxoglutarate. 2 Reduced ferredoxin + Succinyl-CoA + CO2 + 2 H+ <=> 2 Oxidized ferredoxin + 2-Oxoglutarate + CoA (R01197, EC 1.2.7.11, 1.2.7.3). Catalysed by 2-oxoglutarate/2-oxoacid ferredoxin oxidoreductase subunit alpha: DCC85_09150.
Isocitrate <=> cis-Aconitate. Isocitrate <=> cis-Aconitate + H2O (R01900, EC 4.2.1.3). Catalysed by aconitate hydratase A / 2-methylisocitrate dehydratase: acnA (DCC85_03375).
cis-Aconitate <=> Citrate. Citrate <=> cis-Aconitate + H2O (R01325, EC 4.2.1.3). Catalysed by aconitate hydratase A / 2-methylisocitrate dehydratase: acnA.
2-Oxoglutarate <=> L-Glutamate. L-Glutamate + NADP+ + H2O <=> 2-Oxoglutarate + Ammonia + NADPH + H+ (R00248, EC 1.4.1.13). Catalysed by glutamate synthase (NADPH) small chain: DCC85_11835.
3-Phospho-D-glycerate <=> 3-Phospho-D-glyceroyl phosphate. ATP + 3-Phospho-D-glycerate <=> ADP + 3-Phospho-D-glyceroyl phosphate (R01512, EC 2.7.2.3). Catalysed by phosphoglycerate kinase: pgk (DCC85_00965).
3-Phospho-D-glyceroyl phosphate <=> D-Glyceraldehyde 3-phosphate. D-Glyceraldehyde 3-phosphate + Orthophosphate + NAD+ <=> 3-Phospho-D-glyceroyl phosphate + NADH + H+ (R01061, EC 1.2.1.12). Catalysed by glyceraldehyde 3-phosphate dehydrogenase (phosphorylating): gap (DCC85_00960).
D-Fructose 1,6-bisphosphate <=> D-Fructose 6-phosphate. D-Fructose 1,6-bisphosphate + H2O <=> D-Fructose 6-phosphate + Orthophosphate (R00762, EC 3.1.3.11). Catalysed by fructose-1,6-bisphosphatase III: DCC85_11160.
D-Erythrose 4-phosphate + Glycerone phosphate <=> Sedoheptulose 1,7-bisphosphate. Sedoheptulose 1,7-bisphosphate <=> Glycerone phosphate + D-Erythrose 4-phosphate (R01829, EC 4.1.2.13). Catalysed by fructose-bisphosphate aldolase, class II: fba.
Glycine <=> L-Serine. 5,10-Methylenetetrahydrofolate + Glycine + H2O <=> Tetrahydrofolate + L-Serine (R00945, EC 2.1.2.1). Catalysed by glycine hydroxymethyltransferase: DCC85_20350.
D-Glycerate <=> 2-Phospho-D-glycerate. D-Glycerate + ATP <=> 2-Phospho-D-glycerate + ADP (R08572, EC 2.7.1.165). Catalysed by glycerate 2-kinase: DCC85_21490.
(2R)-3-Sulfolactate <=> 3-Sulfopyruvate. (2R)-3-Sulfolactate + NAD+ <=> 3-Sulfopyruvate + NADH + H+ (R07136, EC 1.1.1.37). Catalysed by malate dehydrogenase: mdh.
Nitrate <=> Nitrite. Nitrate + Hydroquinone <=> Nitrite + Quinone + H2O (R09497, EC 1.7.5.1). Catalysed by nitrate reductase / nitrite oxidoreductase, beta subunit: narH; nitrate reductase gamma subunit: narI.
(Z)-But-2-ene-1,2,3-tricarboxylate <=> (2S,3R)-3-Hydroxybutane-1,2,3-tricarboxylate. (2S,3R)-3-Hydroxybutane-1,2,3-tricarboxylate <=> (Z)-But-2-ene-1,2,3-tricarboxylate + H2O (R04425, EC 4.2.1.99). Catalysed by aconitate hydratase A / 2-methylisocitrate dehydratase: acnA.
Pyruvate <=> Phosphoenolpyruvate. ATP + Pyruvate <=> ADP + Phosphoenolpyruvate (R00200, EC 2.7.1.40). Catalysed by pyruvate kinase: pyk (DCC85_01550), pyk (DCC85_07430).
Phosphoenolpyruvate <=> 3-Phosphonopyruvate (R00661, EC 5.4.2.9). Catalysed by phosphoenolpyruvate phosphomutase: aepX (DCC85_01105).
3-Phosphonopyruvate <=> Phosphonoacetaldehyde. 3-Phosphonopyruvate <=> Phosphonoacetaldehyde + CO2 (R04053, EC 4.1.1.82). Catalysed by phosphonopyruvate decarboxylase: aepY (DCC85_01110).
Pyruvate <=> Acetyl-CoA. Pyruvate + CoA + NAD+ <=> Acetyl-CoA + CO2 + NADH + H+ (R00209, EC 1.2.1.104). Catalysed by pyruvate dehydrogenase E1 component subunit alpha: pdhA (DCC85_11865); dihydrolipoyl dehydrogenase: lpdA (DCC85_11850), lpdA (DCC85_13170).
Pyruvate <=> Acetyl-CoA. Acetyl-CoA + Formate <=> CoA + Pyruvate (R00212, EC 2.3.1.54). Catalysed by formate C-acetyltransferase: pflB (DCC85_13415).
L-Glutamate <=> L-Glutamine. 2 L-Glutamate + NADP+ <=> L-Glutamine + 2-Oxoglutarate + NADPH + H+ (R00114, EC 1.4.1.13). Catalysed by glutamate synthase (NADPH) small chain: DCC85_11835.
2-Oxoglutarate <=> Succinyl-CoA. 2-Oxoglutarate + CoA + NAD+ <=> Succinyl-CoA + CO2 + NADH + H+ (R08549, EC 1.2.1.105). Catalysed by dihydrolipoyl dehydrogenase: lpdA.
Hydroxymethylbilane <=> Uroporphyrinogen III. Hydroxymethylbilane <=> Uroporphyrinogen III + H2O (R03165, EC 4.2.1.75). Catalysed by uroporphyrinogen III methyltransferase / synthase: cobA (DCC85_17090).
Uroporphyrinogen III <=> Precorrin 2. 2 S-Adenosyl-L-methionine + Uroporphyrinogen III <=> 2 S-Adenosyl-L-homocysteine + Precorrin 2 (R03194, EC 2.1.1.107). Catalysed by uroporphyrinogen III methyltransferase / synthase: cobA.
3-Phospho-D-glycerate <=> 3-Phosphonooxypyruvate. 3-Phospho-D-glycerate + NAD+ <=> 3-Phosphonooxypyruvate + NADH + H+ (R01513, EC 1.1.1.95). Catalysed by D-3-phosphoglycerate dehydrogenase / 2-oxoglutarate reductase: DCC85_12950.
Glycerone phosphate <=> Methylglyoxal. Glycerone phosphate <=> Methylglyoxal + Orthophosphate (R01016, EC 4.2.3.3). Catalysed by methylglyoxal synthase: mgsA (DCC85_12650).
L-Serine <=> O-Acetyl-L-serine. L-Serine + Acetyl-CoA <=> O-Acetyl-L-serine + CoA (R00586, EC 2.3.1.30). Catalysed by serine O-acetyltransferase: cysE (DCC85_19640).
Hydrogen sulfide + O-Acetyl-L-serine <=> Acetate + L-Cysteine. O-Acetyl-L-serine + Hydrogen sulfide <=> L-Cysteine + Acetate (R00897, EC 2.5.1.47). Catalysed by cysteine synthase: cysK (DCC85_00320).
L-Serine <=> 5,10-Methylenetetrahydromethanopterin. L-Serine + 5,6,7,8-Tetrahydromethanopterin <=> 5,10-Methylenetetrahydromethanopterin + Glycine + H2O (R09099, EC 2.1.2.1). Catalysed by glycine hydroxymethyltransferase: DCC85_20350.
2-Phospho-D-glycerate <=> 3-Phospho-D-glycerate (R01518, EC 5.4.2.12). Catalysed by 2,3-bisphosphoglycerate-independent phosphoglycerate mutase: DCC85_00975.
D-Gluconic acid <=> 6-Phospho-D-gluconate. ATP + D-Gluconic acid <=> ADP + 6-Phospho-D-gluconate (R01737, EC 2.7.1.12). Catalysed by gluconokinase: gntK (DCC85_08375), gntK (DCC85_22815).
2-Dehydro-3-deoxy-D-gluconate <=> (4S)-4,6-Dihydroxy-2,5-dioxohexanoate. 2-Dehydro-3-deoxy-D-gluconate + NAD+ <=> (4S)-4,6-Dihydroxy-2,5-dioxohexanoate + NADH + H+ (R01542, EC 1.1.1.127). Catalysed by 2-dehydro-3-deoxy-D-gluconate 5-dehydrogenase: kduD (DCC85_15555).
Ammonia <=> L-Glutamine. ATP + L-Glutamate + Ammonia <=> ADP + Orthophosphate + L-Glutamine (R00253, EC 6.3.1.2). Catalysed by glutamine synthetase: glnA (DCC85_06930), glnA (DCC85_12065).
Acrylic acid <=> Acrylamide. Acrylic acid + Ammonia <=> Acrylamide + H2O (R05551, EC 3.5.1.4). Catalysed by amidase: DCC85_02930.
O-Succinyl-L-homoserine + Hydrogen sulfide <=> L-Homocysteine + Succinate (R01288, EC 2.5.1.48). Catalysed by cystathionine gamma-synthase: DCC85_06845.
D-Glucose 1-phosphate <=> UDP-glucose. UTP + D-Glucose 1-phosphate <=> Diphosphate + UDP-glucose (R00289, EC 2.7.7.9). Catalysed by UTP--glucose-1-phosphate uridylyltransferase: galU (DCC85_09860), galU (DCC85_19750).
D-Fructose 1-phosphate <=> Glycerone phosphate. D-Fructose 1-phosphate <=> Glycerone phosphate + D-Glyceraldehyde (R02568, EC 4.1.2.13). Catalysed by fructose-bisphosphate aldolase, class II: fba.
beta-D-Glucose <=> beta-D-Glucose 6-phosphate. ATP + beta-D-Glucose <=> ADP + beta-D-Glucose 6-phosphate (R01600, EC 2.7.1.2). Catalysed by glucokinase: DCC85_14020.
alpha-D-Glucose <=> alpha-D-Glucose 6-phosphate. ATP + alpha-D-Glucose <=> ADP + alpha-D-Glucose 6-phosphate (R01786, EC 2.7.1.2). Catalysed by glucokinase: DCC85_14020.
L-Homoserine <=> O-Phospho-L-homoserine. ATP + L-Homoserine <=> ADP + O-Phospho-L-homoserine (R01771, EC 2.7.1.39). Catalysed by homoserine kinase: DCC85_16950.
L-Rhamnose <=> L-Rhamnulose (R02437, EC 5.3.1.14). Catalysed by L-rhamnose isomerase: rhaA (DCC85_10985).
L-Rhamnulose <=> L-Rhamnulose 1-phosphate. ATP + L-Rhamnulose <=> ADP + L-Rhamnulose 1-phosphate (R03014, EC 2.7.1.5). Catalysed by rhamnulokinase: rhaB (DCC85_10980).
L-Rhamnulose 1-phosphate <=> (S)-Lactaldehyde + Glycerone phosphate. L-Rhamnulose 1-phosphate <=> Glycerone phosphate + (S)-Lactaldehyde (R02263, EC 4.1.2.19). Catalysed by rhamnulose-1-phosphate aldolase: rhaD (DCC85_10990).
(S)-Lactate <=> Pyruvate. (S)-Lactate + NAD+ <=> Pyruvate + NADH + H+ (R00703, EC 1.1.1.27). Catalysed by L-lactate dehydrogenase: DCC85_13515.
meso-2,6-Diaminoheptanedioate <=> L-Lysine. meso-2,6-Diaminoheptanedioate <=> L-Lysine + CO2 (R00451, EC 4.1.1.20). Catalysed by diaminopimelate decarboxylase: lysA (DCC85_13045).
N-Succinyl-LL-2,6-diaminoheptanedioate <=> N-Succinyl-2-L-amino-6-oxoheptanedioate. N-Succinyl-LL-2,6-diaminoheptanedioate + 2-Oxoglutarate <=> N-Succinyl-2-L-amino-6-oxoheptanedioate + L-Glutamate (R04475, EC 2.6.1.17). Catalysed by acetylornithine/N-succinyldiaminopimelate aminotransferase: DCC85_19995.
2-Phenylacetamide <=> Phenylacetic acid. 2-Phenylacetamide + H2O <=> Phenylacetic acid + Ammonia (R02540, EC 3.5.1.4). Catalysed by amidase: DCC85_02930.
3-Hydroxy-5-oxohexanoate <=> 3-Hydroxy-5-oxohexanoyl-CoA. 3-Hydroxy-5-oxohexanoate + Acetyl-CoA <=> 3-Hydroxy-5-oxohexanoyl-CoA + Acetate (R07832, EC 2.8.3.8). Catalysed by acetate CoA/acetoacetate CoA-transferase alpha subunit: DCC85_15280.
Benzamide <=> Benzoate. Benzamide + H2O <=> Benzoate + Ammonia (R05590, EC 3.5.1.4). Catalysed by amidase: DCC85_02930.
Methanesulfonic acid <=> Sulfite. Methanesulfonic acid + Reduced FMN + Oxygen <=> FMN + Sulfite + H2O + Formaldehyde (R10206, EC 1.14.14.34, 1.14.14.5). Catalysed by FMN reductase: ssuE (DCC85_02555).

Modules complete in this genome:
Formaldehyde assimilation, ribulose monophosphate pathway (M00345)
Pentose phosphate pathway, archaea, fructose-6P => ribose-5P (M00580)
